Terpenoid backbone biosynthesis in Helicobacter pylori Hp A 4
Subsystem of AGORA2 Helicobacter pylori Hp A 4, a genome-scale metabolic model of Helicobacter pylori Hp A 4, version 2.01. It holds 14 reactions and 10 genes.
Reactions are grouped by the subsystem they have in other AGORA2 strains.

reaction | equation | compartment | EC | gene rule | PMID
1-deoxy-D-xylulose 5-phosphate synthase | Glyceraldehyde 3-phosphate + proton + Pyruvate => Carbon dioxide + 1-deoxy-D-xylulose 5-phosphate | cytoplasm | 4.1.3.37 | 992032.3.446.peg | -
1-deoxy-D-xylulose reductoisomerase, reversible | 1-deoxy-D-xylulose 5-phosphate + proton + Nicotinamide adenine dinucleotide phosphate - reduced <=> 2-C-methyl-D-erythritol 4-phosphate + Nicotinamide adenine dinucleotide phosphate | cytoplasm | 1.1.1.267 | DV56_RS04020 or WP_000260761.1 | -
2-C-methyl-D-erythritol 4-phosphate cytidylyltransferase | 2-C-methyl-D-erythritol 4-phosphate + CTP + proton => 4-(cytidine 5-diphospho)-2-C-methyl-D-erythritol + Diphosphate | cytoplasm | 2.7.7.60 | DV56_RS05025 | -
4-(cytidine 5-diphospho)-2-C-methyl-D-erythritol kinase | 4-(cytidine 5-diphospho)-2-C-methyl-D-erythritol + ATP => 2-phospho-4-(cytidine 5-diphospho)-2-C-methyl-D-erythritol + ADP + proton | cytoplasm | 2.7.1.148 | DV56_RS10275 | -
2-C-methyl-D-erythritol 2,4-cyclodiphosphate synthase | 2-phospho-4-(cytidine 5-diphospho)-2-C-methyl-D-erythritol => 2-C-methyl-D-erythritol 2,4-cyclodiphosphate + CMP | cytoplasm | 4.6.1.12 | DV56_RS05025 | -
2C-methyl-D-erythritol 2,4 cyclodiphosphate dehydratase | 2-C-methyl-D-erythritol 2,4-cyclodiphosphate + Nicotinamide adenine dinucleotide - reduced => 1-hydroxy-2-methyl-2-(E)-butenyl 4-diphosphate + Water + Nicotinamide adenine dinucleotide | cytoplasm | 1.17.7.1 | DV56_RS06370 | -
1-hydroxy-2-methyl-2-(E)-butenyl 4-diphosphate reductase (dmpp) | 1-hydroxy-2-methyl-2-(E)-butenyl 4-diphosphate + proton + Nicotinamide adenine dinucleotide - reduced => Dimethylallyl diphosphate + Water + Nicotinamide adenine dinucleotide | cytoplasm | 1.17.1.2 | DV56_RS05560 or WP_000403562.1 | -
4-hydroxy-3-methylbut-2-enyl diphosphate reductase (NADP), reversible | 1-hydroxy-2-methyl-2-(E)-butenyl 4-diphosphate + proton + Nicotinamide adenine dinucleotide phosphate - reduced <=> Dimethylallyl diphosphate + Water + Nicotinamide adenine dinucleotide phosphate | cytoplasm | 1.17.1.2 | WP_000403562.1 or DV56_RS05560 | -
dimethylallyl-diphosphate:leachianone-G 2-dimethylallyltransferase | Dimethylallyl diphosphate + Leachianone G <=> Diphosphate + Sophoraflavanone G | cytoplasm | - | WP_000046469.1 or DV56_RS10330 | -
1-hydroxy-2-methyl-2-(E)-butenyl 4-diphosphate reductase (ipdp) | 1-hydroxy-2-methyl-2-(E)-butenyl 4-diphosphate + proton + Nicotinamide adenine dinucleotide - reduced => Water + Isopentenyl diphosphate + Nicotinamide adenine dinucleotide | cytoplasm | 1.17.1.2 | DV56_RS05560 or WP_000403562.1 | -
all-trans-Heptaprenyltransferase | all-trans-Heptaprenyl diphosphate + Isopentenyl diphosphate => all-trans-Octaprenyl diphosphate + Diphosphate | cytoplasm | 2.5.1.90 | - | -
trans-hexaprenyltranstransferase | all-trans-Hexaprenyl diphosphate + Isopentenyl diphosphate => all-trans-Heptaprenyl diphosphate + Diphosphate | cytoplasm | 2.5.1.30 | - | -
Hexaprenyl-pyrophosphate-synthase | Farnesyl diphosphate + 3 Isopentenyl diphosphate => all-trans-Hexaprenyl diphosphate + 3 Diphosphate | cytoplasm | 2.5.1.83 | - | -
isopentenyl-diphosphateNAD(P)+ oxidoreductase | 1-hydroxy-2-methyl-2-(E)-butenyl 4-diphosphate + proton + Nicotinamide adenine dinucleotide phosphate - reduced => Water + Isopentenyl diphosphate + Nicotinamide adenine dinucleotide phosphate | cytoplasm | 1.17.1.2 | DV56_RS05560 or WP_000403562.1 | -

Genes: DV56_RS10275, DV56_RS05560, WP_000403562.1, DV56_RS04020, WP_000260761.1, 992032.3.446.peg, WP_000046469.1, DV56_RS10330, DV56_RS06370, DV56_RS05025